Cardiolipin Biosynthesis CL(22:5(7Z,10Z,13Z,16Z,19Z)/22:5(4Z,7Z,10Z,13Z,16Z)/22:6(4Z,7Z,10Z,13Z,16Z,19Z)/18:2(9Z,12Z)) (SMP0030129, PW031007)

Organism: Homo sapiens
Category: Metabolic

Summary
Cardiolipin (CL) is an important component of the inner mitochondrial membrane where it constitutes about 20% of the total lipid composition. It is essential for the optimal function of numerous enzymes that are involved in mitochondrial energy metabolism. (Wikipedia) Cardiolipin biosynthesis occurs mainly in the mitochondria, but there also exists an alternative synthesis route for CDP-diacylglycerol that takes place in the endoplasmic reticulum. This second route may supplement this pathway. All membrane-localized enzymes are coloured dark green in the image. First, dihydroxyacetone phosphate (or glycerone phosphate) from glycolysis is used by the cytosolic enzyme glycerol-3-phosphate dehydrogenase [NAD(+)] to synthesize sn-glycerol 3-phosphate. Second, the mitochondrial outer membrane enzyme glycerol-3-phosphate acyltransferase esterifies an acyl-group to the sn-1 position of sn-glycerol 3-phosphate to form 1-acyl-sn-glycerol 3-phosphate (lysophosphatidic acid or LPA). Third, the enzyme 1-acyl-sn-glycerol-3-phosphate acyltransferase converts LPA into phosphatidic acid (PA or 1,2-diacyl-sn-glycerol 3-phosphate) by esterifying an acyl-group to the sn-2 position of the glycerol backbone. PA is then transferred to the inner mitochondrial membrane to continue cardiolipin synthesis. Fourth, magnesium-dependent phosphatidate cytidylyltransferase catalyzes the conversion of PA into CDP-diacylglycerol. Fifth, CDP-diacylglycerol--glycerol-3-phosphate 3-phosphatidyltransferase synthesizes phosphatidylglycerophosphate (PGP). Sixth, phosphatidylglycerophosphatase and protein-tyrosine phosphatase dephosphorylates PGP to form phosphatidylglycerol (PG). Last, cardiolipin synthase catalyzes the synthesis of cardiolipin by transferring a phosphatidyl group from a second CDP-diacylglycerol to PG. It requires a divalent metal cation cofactor.

Reactions and transport
1. NADH + Dihydroxyacetone phosphate + Hydrogen Ion => NAD + Glycerol 3-phosphate; catalysed by Glycerol-3-phosphate dehydrogenase [NAD(+)], cytoplasmic (GPD1)
2. Clupanodonoyl-CoA + Glycerol 3-phosphate => Coenzyme A + LPA(22:5(7Z,10Z,13Z,16Z,19Z)/0:0); catalysed by Glycerol-3-phosphate acyltransferase 1, mitochondrial (GPAM)
3. Osbondoyl-CoA + LPA(22:5(7Z,10Z,13Z,16Z,19Z)/0:0) => Coenzyme A + PA(22:5(7Z,10Z,13Z,16Z,19Z)/22:5(4Z,7Z,10Z,13Z,16Z)); catalysed by 1-acyl-sn-glycerol-3-phosphate acyltransferase epsilon (AGPAT5)
4. Cytidine triphosphate + PA(22:5(7Z,10Z,13Z,16Z,19Z)/22:5(4Z,7Z,10Z,13Z,16Z)) => CDP-DG(22:5(7Z,10Z,13Z,16Z,19Z)/22:5(4Z,7Z,10Z,13Z,16Z)) + Pyrophosphate; catalysed by Phosphatidate cytidylyltransferase 2 (CDS2); EC 2.7.7.41
5. CDP-DG(22:5(7Z,10Z,13Z,16Z,19Z)/22:5(4Z,7Z,10Z,13Z,16Z)) + Glycerol 3-phosphate => Cytidine monophosphate + PGP(22:5(7Z,10Z,13Z,16Z,19Z)/22:5(4Z,7Z,10Z,13Z,16Z)); catalysed by CDP-diacylglycerol--glycerol-3-phosphate 3-phosphatidyltransferase, mitochondrial (PGS1); EC 2.7.8.5
6. Water + PGP(22:5(7Z,10Z,13Z,16Z,19Z)/22:5(4Z,7Z,10Z,13Z,16Z)) => PG(22:5(7Z,10Z,13Z,16Z,19Z)/22:5(4Z,7Z,10Z,13Z,16Z)) + Phosphate; catalysed by Phosphatidylglycerophosphatase and protein-tyrosine phosphatase 1 (PTPMT1)
7. CDP-DG(22:6(4Z,7Z,10Z,13Z,16Z,19Z)/18:2(9Z,12Z)) + PG(22:5(7Z,10Z,13Z,16Z,19Z)/22:5(4Z,7Z,10Z,13Z,16Z)) => Cytidine monophosphate + CL(22:5(7Z,10Z,13Z,16Z,19Z)/22:5(4Z,7Z,10Z,13Z,16Z)/22:6(4Z,7Z,10Z,13Z,16Z,19Z)/18:2(9Z,12Z)); catalysed by Cardiolipin synthase (CRLS1)

Linked pathways
Glycolysis via Dihydroxyacetone phosphate

Proteins
Phosphatidate cytidylyltransferase 2 (CDS2, O95674); Cardiolipin synthase (CRLS1, Q9UJA2); CDP-diacylglycerol--glycerol-3-phosphate 3-phosphatidyltransferase, mitochondrial (PGS1, Q32NB8); Glycerol-3-phosphate acyltransferase 1, mitochondrial (GPAM, Q9HCL2); Glycerol-3-phosphate dehydrogenase [NAD(+)], cytoplasmic (GPD1, P21695); Phosphatidylglycerophosphatase and protein-tyrosine phosphatase 1 (PTPMT1, Q8WUK0); 1-acyl-sn-glycerol-3-phosphate acyltransferase epsilon (AGPAT5, Q9NUQ2)

Metabolites
CDP-DG(22:5(7Z,10Z,13Z,16Z,19Z)/22:5(4Z,7Z,10Z,13Z,16Z)); CDP-DG(22:6(4Z,7Z,10Z,13Z,16Z,19Z)/18:2(9Z,12Z)); CL(22:5(7Z,10Z,13Z,16Z,19Z)/22:5(4Z,7Z,10Z,13Z,16Z)/22:6(4Z,7Z,10Z,13Z,16Z,19Z)/18:2(9Z,12Z)); Clupanodonoyl-CoA; Coenzyme A; Cytidine monophosphate; Cytidine triphosphate; Dihydroxyacetone phosphate; Glycerol 3-phosphate; Hydrogen Ion; LPA(22:5(7Z,10Z,13Z,16Z,19Z)/0:0); NAD; NADH; Osbondoyl-CoA; PA(22:5(7Z,10Z,13Z,16Z,19Z)/22:5(4Z,7Z,10Z,13Z,16Z)); PG(22:5(7Z,10Z,13Z,16Z,19Z)/22:5(4Z,7Z,10Z,13Z,16Z)); PGP(22:5(7Z,10Z,13Z,16Z,19Z)/22:5(4Z,7Z,10Z,13Z,16Z)); Phosphate; Pyrophosphate; Water

References
PMID 16678169, PMID 21173190, PMID 22409430, PMID 18238778, PMID 16460752, PMID 24549054, PMID 7772607, PMID 14702039, PMID 17974005